One subsystem of EMBL GEMs Enterobacter cloacae subsp cloacae ATCC 13047, a genome-scale metabolic model of Enterobacter cloacae subsp cloacae ATCC 13047: 16 reactions and 23 genes.
The model file names no subsystems; reactions are grouped by the subsystem or pathway that their identifiers have in BiGG, VMH, KEGG or MetaCyc, so a group may be only a fragment of its pathway.

reaction | equation | compartment | EC | gene rule | PMID
Dihydroxy-acid dehydratase (2,3-dihydroxy-3-methylbutanoate) | (R)-2,3-Dihydroxy-3-methylbutanoate => 3-Methyl-2-oxobutanoate + H2O | cytosol | 4.2.1.9 | YP_003611187.1 or YP_003615482.1 | -
2-isopropylmalate synthase | 3-Methyl-2-oxobutanoate + Acetyl-CoA + H2O => 3-Carboxy-3-hydroxy-4-methylpentanoate + CoA + H+ | cytosol | 2.3.3.13 | YP_003611384.1 or YP_003614507.1 | -
2-isopropylmalate hydratase | 2-Isopropylmaleate + H2O <=> 3-Carboxy-3-hydroxy-4-methylpentanoate | cytosol | 4.2.1.33 | YP_003611381.1 and YP_003611382.1 | -
Valine transaminase | 2-Oxoglutarate + L-Valine <=> 3-Methyl-2-oxobutanoate + L-Glutamate | cytosol | 2.6.1.6 | YP_003615483.1 | -
Valine-pyruvate aminotransferase | 3-Methyl-2-oxobutanoate + L-Alanine => Pyruvate + L-Valine | cytosol | 2.6.1.66 | YP_003610711.1 or YP_003613460.1 | -
2-aceto-2-hydroxybutanoate synthase | 2-Oxobutanoate + H+ + Pyruvate => (S)-2-Aceto-2-hydroxybutanoate + CO2 | cytosol | 2.2.1.6 | YP_003613611.1 or (YP_003610551.1 and YP_003610552.1) or (YP_003611386.1 and YP_003611387.1) or (YP_003615484.1 and YP_003615485.1) | -
Ketol-acid reductoisomerase (2-Acetolactate) | (S)-2-Aceto-2-hydroxybutanoate + H+ + NADPH <=> (R)-2,3-Dihydroxy-3-methylpentanoate + NADP+ | cytosol | 1.1.1.86 | YP_003615479.1 | -
Dihydroxy-acid dehydratase (2,3-dihydroxy-3-methylpentanoate) | (R)-2,3-Dihydroxy-3-methylpentanoate => (S)-3-Methyl-2-oxopentanoate + H2O | cytosol | 4.2.1.9 | YP_003611187.1 or YP_003615482.1 | -
Isoleucine transaminase | 2-Oxoglutarate + L-Isoleucine <=> (S)-3-Methyl-2-oxopentanoate + L-Glutamate | cytosol | 2.6.1.42 | YP_003615483.1 | -
Leucine transaminase (irreversible) | 4-Methyl-2-oxopentanoate + L-Glutamate => 2-Oxoglutarate + L-Leucine | cytosol | 2.6.1.67 | YP_003610827.1 or YP_003615483.1 | -
Acetolactate synthase | H+ + 2 Pyruvate => (S)-2-Acetolactate + CO2 | cytosol | 2.2.1.6 | YP_003613611.1 or (YP_003610551.1 and YP_003610552.1) or (YP_003611386.1 and YP_003611387.1) or (YP_003615484.1 and YP_003615485.1) | -
Ketol-acid reductoisomerase (2,3-dihydroxy-3-methylbutanoate) | (R)-2,3-Dihydroxy-3-methylbutanoate + NADP+ <=> (S)-2-Acetolactate + H+ + NADPH | cytosol | 1.1.1.86 | YP_003615479.1 | -
3-isopropylmalate dehydrogenase | 3-Carboxy-2-hydroxy-4-methylpentanoate + NAD+ => 3-Carboxy-4-methyl-2-oxopentanoate + H+ + NADH | cytosol | 1.1.1.85 | YP_003611383.1 | -
2-Oxo-4-methyl-3-carboxypentanoate decarboxylation | 3-Carboxy-4-methyl-2-oxopentanoate + H+ => 4-Methyl-2-oxopentanoate + CO2 | cytosol | 1.1.1.85 | YP_003611383.1 (can also be spontaneous) | -
3-isopropylmalate dehydratase | 3-Carboxy-2-hydroxy-4-methylpentanoate <=> 2-Isopropylmaleate + H2O | cytosol | 4.2.1.33 | YP_003611381.1 and YP_003611382.1 | -
L-threonine deaminase | L-Threonine => 2-Oxobutanoate + Ammonium | cytosol | 4.3.1.19 | YP_003611999.1 or YP_003614613.1 or YP_003614989.1 or YP_003615481.1 | -

Genes: YP_003613611.1, YP_003610551.1, YP_003610552.1, YP_003611386.1, YP_003611387.1, YP_003615484.1, YP_003615485.1, YP_003611187.1, YP_003615482.1, YP_003615483.1, YP_003611383.1, YP_003611381.1, YP_003611382.1, YP_003611384.1, YP_003614507.1, YP_003615479.1, YP_003610827.1, YP_003611999.1, YP_003614613.1, YP_003614989.1, YP_003615481.1, YP_003610711.1, YP_003613460.1

Subsystem: Valine, leucine, and isoleucine metabolism